A KEGG organism pathway
Organism: Polynucleobacter sp. TUM22923 (Prokaryotes > Bacteria > Betaproteobacteria > Polynucleobacter)
Genes are placed on KEGG's reference pathway by orthology. The organism may not use every step.
Only part of this genome's gene assignments is listed here.

Reaction sequence 1 (genes listed for only part of it)
(1) D-Glucose 1-phosphate => dTDP-glucose. dTTP + D-Glucose 1-phosphate <=> Diphosphate + dTDP-glucose (R02328, EC 2.7.7.24). Catalysed by glucose-1-phosphate thymidylyltransferase: rmlA_1 (TUM22923_02490), rmlA_2 (TUM22923_18240).
(2) dTDP-glucose => dTDP-4-oxo-6-deoxy-D-glucose. dTDP-glucose <=> dTDP-4-oxo-6-deoxy-D-glucose + H2O (R06513, EC 4.2.1.46). Catalysed by dTDP-glucose 4,6-dehydratase: rmlB_1 (TUM22923_02470), rmlB_2 (TUM22923_18250).
(3) dTDP-4-oxo-6-deoxy-D-glucose <=> dTDP-4-dehydro-beta-L-rhamnose (R06514, EC 5.1.3.13). Catalysed by dTDP-4-dehydrorhamnose 3,5-epimerase: rfbC-2 (TUM22923_02500), rmlC (TUM22923_18230).
(4) dTDP-4-dehydro-beta-L-rhamnose => dTDP-L-rhamnose. Reaction R02777.

Further reactions
  D-Glucose 1-phosphate <=> D-Glucose 6-phosphate (R08639, EC 5.4.2.2). Catalysed by phosphomannomutase / phosphoglucomutase: pgm (TUM22923_05920).
  1D-myo-Inositol 3-phosphate => myo-Inositol. 1D-myo-Inositol 3-phosphate + H2O <=> myo-Inositol + Orthophosphate (R01187, EC 3.1.3.25). Catalysed by myo-inositol-1(or 4)-monophosphatase: suhB (TUM22923_07530).

Name of this pathway: Streptomycin biosynthesis - Polynucleobacter sp. TUM22923
KEGG pathway polt00521
Class: Metabolism > Biosynthesis of other secondary metabolites

Modules complete in this genome
  dTDP-L-Rha biosynthesis, Glc-1P => dTDP-L-Rha (M00793)
